Galactose metabolism in Saccharomyces cerevisiae S288C
Subsystem of The Consensus Genome-Scale Metabolic Model of Yeast (hongzhonglu/digital_cell_course), a genome-scale metabolic model of Saccharomyces cerevisiae S288C. It holds 5 reactions and 2 genes.

- D-glucose 1-phosphate + H+ + UTP <-> diphosphate + UDP-D-glucose in the cytoplasm. UTP-glucose-1-phosphate uridylyltransferase (EC 2.7.7.9), encoded by YHL012W or UGP1 [YKL035W]. PMID 7588797. MetaNetX ID curated (PR #220)
- ATP + D-tagatose -> ADP + H+ + D-tagatofuranose 6-phosphate in the cytoplasm. ATP:D-tagatose 6-phosphotransferase (EC 2.7.1.101), no gene assigned. added after the Biolog update (PR #149); seed:rxn02094;D-tagatose_C Source
- D-tagatofuranose 6-phosphate <-> D-fructose 6-phosphate in the cytoplasm. D-tagatose 6-phosphate 4-epimerase, no gene assigned. added after the Biolog update (PR #149); D-tagatose_C Source
- H2O + stachyose -> D-galactose + raffinose in the cytoplasm. a-galactosidase (stachyose) (EC 3.2.1.22), no gene assigned. metabolites observed in metabolomics data (PR #156)
- sucrose + stachyose -> 2 raffinose in the cytoplasm. stachyose synthase (EC 2.4.1.-), no gene assigned. metabolites observed in metabolomics data (PR #156)

Genes: YHL012W, UGP1